Microbial metabolism in diverse environments - Arcobacter acticola (part 2 of 2)
KEGG pathway paco01120
Organism: Arcobacter acticola (Prokaryotes > Bacteria > Campylobacterota > Arcobacter)
Genes are placed on KEGG's reference pathway by orthology. The organism may not use every step.

[Further reactions]
* 10-Formyltetrahydrofolate <=> 5,10-Methenyltetrahydrofolate. 5,10-Methenyltetrahydrofolate + H2O <=> 10-Formyltetrahydrofolate + H+ (R01655, EC 3.5.4.9). Catalysed by methylenetetrahydrofolate dehydrogenase (NADP+) / methenyltetrahydrofolate cyclohydrolase: folD (AACT_0910).
* 5,10-Methenyltetrahydrofolate <=> 5,10-Methylenetetrahydrofolate. 5,10-Methylenetetrahydrofolate + NADP+ <=> 5,10-Methenyltetrahydrofolate + NADPH (R01220, EC 1.5.1.5). Catalysed by methylenetetrahydrofolate dehydrogenase (NADP+) / methenyltetrahydrofolate cyclohydrolase: folD.
* (2R)-3-Sulfolactate <=> 3-Sulfopyruvate. (2R)-3-Sulfolactate + NAD+ <=> 3-Sulfopyruvate + NADH + H+ (R07136, EC 1.1.1.37). Catalysed by malate dehydrogenase: mdh.
* L-Aspartate <=> 4-Phospho-L-aspartate. ATP + L-Aspartate <=> ADP + 4-Phospho-L-aspartate (R00480, EC 2.7.2.4). Catalysed by aspartate kinase: lysC (AACT_1544).
* 4-Phospho-L-aspartate <=> L-Aspartate 4-semialdehyde. L-Aspartate 4-semialdehyde + Orthophosphate + NADP+ <=> 4-Phospho-L-aspartate + NADPH + H+ (R02291, EC 1.2.1.11). Catalysed by aspartate-semialdehyde dehydrogenase: asd (AACT_2354).
* Oxaloacetate <=> Phosphoenolpyruvate. ATP + Oxaloacetate <=> ADP + Phosphoenolpyruvate + CO2 (R00341, EC 4.1.1.49). Catalysed by phosphoenolpyruvate carboxykinase (ATP): pckA (AACT_1523).
* (S)-Malate <=> Pyruvate + CO2. (S)-Malate + NADP+ <=> Pyruvate + CO2 + NADPH + H+ (R00216, EC 1.1.1.40). Catalysed by malate dehydrogenase (oxaloacetate-decarboxylating)(NADP+): maeA (AACT_1679).
* Nitrite <=> Ammonia. Ammonia + 2 H2O + 6 Oxidized ferredoxin <=> Nitrite + 6 Reduced ferredoxin + 6 H+ (R00790, EC 1.7.7.1). Catalysed by ferredoxin-nitrite reductase: AACT_0422.
* Thiosulfate <=> Tetrathionate. 2 Thiosulfate + Decylubiquinone <=> Tetrathionate + Decylubiquinol (R07177, EC 1.8.5.2). Catalysed by thiosulfate dehydrogenase (quinone) large subunit: AACT_1207.
* Thiosulfate <=> Sulfate. Thiosulfate + 5 H2O + 8 Ferricytochrome c <=> 2 Sulfate + 8 Ferrocytochrome c + 10 H+ (R10151). Catalysed by L-cysteine S-thiosulfotransferase: soxA (AACT_0814); L-cysteine S-thiosulfotransferase: soxX (AACT_0811); S-sulfosulfanyl-L-cysteine sulfohydrolase: soxB (AACT_0817); sulfane dehydrogenase subunit SoxC: soxC (AACT_0809); sulfur-oxidizing protein SoxY: AACT_0582, soxY (AACT_0812); sulfur-oxidizing protein SoxZ: soxZ (AACT_0813); S-disulfanyl-L-cysteine oxidoreductase SoxD: soxD (AACT_0810).
* Hydrogen sulfide <=> Sulfur. Hydrogen sulfide + 2 Ferricytochrome c <=> Sulfur + 2 Ferrocytochrome c + 2 H+ (R09499, EC 1.8.2.3). Catalysed by sulfide dehydrogenase [flavocytochrome c] flavoprotein chain: AACT_1978.
* Acetaldehyde <=> Acetate. Acetaldehyde + NADP+ + H2O <=> Acetate + NADPH + H+ (R00711, EC 1.2.1.-). Catalysed by aldehyde dehydrogenase: aldB (AACT_0611).
* Acetylene <=> Ethylene. Acetylene + Reduced ferredoxin + 2 H+ + ATP + H2O <=> Ethylene + Oxidized ferredoxin + ADP + Orthophosphate (R05496, EC 1.18.6.1). Catalysed by nitrogenase molybdenum-iron protein alpha chain: nifD (AACT_0025); nitrogenase iron protein NifH: nifH (AACT_0027); nitrogenase molybdenum-iron protein beta chain: nifK (AACT_0024).
* Glycolate <=> Glyoxylate. Glycolate + Oxygen <=> Glyoxylate + Hydrogen peroxide (R00475, EC 1.1.3.15). Catalysed by glycolate dehydrogenase FAD-linked subunit: AACT_2421; glycolate dehydrogenase iron-sulfur subunit: AACT_1476.
* Glycolate <=> Glyoxylate. Glycolate + Acceptor <=> Glyoxylate + Reduced acceptor (R00476, EC 1.1.99.14). Catalysed by glycolate dehydrogenase FAD-linked subunit: AACT_2421; glycolate dehydrogenase iron-sulfur subunit: AACT_1476.
* Pyruvate <=> Phosphoenolpyruvate. ATP + Pyruvate <=> ADP + Phosphoenolpyruvate (R00200, EC 2.7.1.40). Catalysed by pyruvate kinase: pykF1 (AACT_0285), pykF2 (AACT_0437), pykF3 (AACT_1901).
* (S)-3-Hydroxybutanoyl-CoA <=> Acetoacetyl-CoA. (S)-3-Hydroxybutanoyl-CoA + NADP+ <=> Acetoacetyl-CoA + NADPH + H+ (R01976, EC 1.1.1.157). Catalysed by 3-hydroxybutyryl-CoA dehydrogenase: AACT_0100.
* L-Glutamate <=> L-Glutamine. 2 L-Glutamate + NADP+ <=> L-Glutamine + 2-Oxoglutarate + NADPH + H+ (R00114, EC 1.4.1.13). Catalysed by glutamate synthase (NADPH) large chain: gltB; glutamate synthase (NADPH) small chain: AACT_0078, gltD.
* L-Glutamate <=> 2-Oxoglutarate. L-Glutamate + NAD+ + H2O <=> 2-Oxoglutarate + Ammonia + NADH + H+ (R00243, EC 1.4.1.2). Catalysed by glutamate dehydrogenase: gdh2 (AACT_2080).
* L-Glutamate <=> L-Glutamyl-tRNA(Glu). tRNA(Glu) + L-Glutamate + ATP <=> L-Glutamyl-tRNA(Glu) + Diphosphate + AMP (R05578, EC 6.1.1.17). Catalysed by glutamyl-tRNA synthetase: gltX2 (AACT_0138), gltX1 (AACT_1536).
* L-Glutamyl-tRNA(Glu) <=> (S)-4-Amino-5-oxopentanoate. L-Glutamyl-tRNA(Glu) + NADPH + H+ <=> (S)-4-Amino-5-oxopentanoate + tRNA(Glu) + NADP+ (R04109, EC 1.2.1.70). Catalysed by glutamyl-tRNA reductase: hemA (AACT_0624).
* (S)-4-Amino-5-oxopentanoate <=> 5-Aminolevulinate. 5-Aminolevulinate <=> (S)-4-Amino-5-oxopentanoate (R02272, EC 5.4.3.8). Catalysed by glutamate-1-semialdehyde 2,1-aminomutase: hemL (AACT_1811).
* 5-Aminolevulinate <=> Porphobilinogen. 2 5-Aminolevulinate <=> Porphobilinogen + 2 H2O (R00036, EC 4.2.1.24). Catalysed by porphobilinogen synthase: hemB (AACT_1505).
* Porphobilinogen <=> Hydroxymethylbilane. 4 Porphobilinogen + H2O <=> Hydroxymethylbilane + 4 Ammonia (R00084, EC 2.5.1.61). Catalysed by hydroxymethylbilane synthase: hemC (AACT_0468).
* Hydroxymethylbilane <=> Uroporphyrinogen III. Hydroxymethylbilane <=> Uroporphyrinogen III + H2O (R03165, EC 4.2.1.75). Catalysed by uroporphyrinogen-III synthase: hemD (AACT_1563).
* Uroporphyrinogen III <=> Precorrin 2. 2 S-Adenosyl-L-methionine + Uroporphyrinogen III <=> 2 S-Adenosyl-L-homocysteine + Precorrin 2 (R03194, EC 2.1.1.107). Catalysed by uroporphyrin-III C-methyltransferase: cysG (AACT_0550).
* 3-Phospho-D-glycerate <=> 3-Phosphonooxypyruvate. 3-Phospho-D-glycerate + NAD+ <=> 3-Phosphonooxypyruvate + NADH + H+ (R01513, EC 1.1.1.95). Catalysed by D-3-phosphoglycerate dehydrogenase / 2-oxoglutarate reductase: serA (AACT_2671).
* D-Glyceraldehyde 3-phosphate <=> 3-Phospho-D-glycerate. D-Glyceraldehyde 3-phosphate + NADP+ + H2O <=> 3-Phospho-D-glycerate + NADPH + H+ (R01058, EC 1.2.1.9). Catalysed by glyceraldehyde-3-phosphate dehydrogenase (NADP+): AACT_0286, AACT_1902.
* D-Ribose 5-phosphate <=> 5-Phospho-alpha-D-ribose 1-diphosphate. ATP + D-Ribose 5-phosphate <=> AMP + 5-Phospho-alpha-D-ribose 1-diphosphate (R01049, EC 2.7.6.1). Catalysed by ribose-phosphate pyrophosphokinase: prs (AACT_0735).
* Glutaconyl-1-CoA <=> Crotonoyl-CoA. Glutaconyl-1-CoA <=> Crotonoyl-CoA + CO2 (R03028, EC 1.3.8.6, 7.2.4.5). Catalysed by carboxybiotin decarboxylase: oadB1 (AACT_0365), oadB2 (AACT_1524).
* L-Serine <=> O-Acetyl-L-serine. L-Serine + Acetyl-CoA <=> O-Acetyl-L-serine + CoA (R00586, EC 2.3.1.30). Catalysed by serine O-acetyltransferase: cysE (AACT_1316).
* Hydrogen sulfide + O-Acetyl-L-serine <=> Acetate + L-Cysteine. O-Acetyl-L-serine + Hydrogen sulfide <=> L-Cysteine + Acetate (R00897, EC 2.5.1.47). Catalysed by cysteine synthase: cysK (AACT_2988).
* L-Serine <=> 5,10-Methylenetetrahydromethanopterin. L-Serine + 5,6,7,8-Tetrahydromethanopterin <=> 5,10-Methylenetetrahydromethanopterin + Glycine + H2O (R09099, EC 2.1.2.1). Catalysed by glycine hydroxymethyltransferase: glyA.
* 2-Phospho-D-glycerate <=> 3-Phospho-D-glycerate (R01518, EC 5.4.2.12). Catalysed by 2,3-bisphosphoglycerate-independent phosphoglycerate mutase: pgm (AACT_2546).
* alpha-D-Glucose 6-phosphate <=> beta-D-Fructose 6-phosphate (R02740, EC 5.3.1.9). Catalysed by glucose-6-phosphate isomerase: pgiB, pgi.
* 4-Hydroxybenzoate <=> Phenol. 4-Hydroxybenzoate <=> Phenol + CO2 (R01238, EC 4.1.1.61). Catalysed by flavin prenyltransferase: ubiX (AACT_1321).
* Formate <=> CO2. Formate + NAD+ <=> H+ + CO2 + NADH (R00519, EC 1.17.1.9). Catalysed by formate dehydrogenase major subunit: fdhA (AACT_1991); formate dehydrogenase iron-sulfur subunit: fdhGII (AACT_1990); formate dehydrogenase subunit gamma: fdhC (AACT_1447).
* D-Gluconic acid <=> 2-Keto-D-gluconic acid. D-Gluconic acid + FAD <=> 2-Keto-D-gluconic acid + FADH2 (R01741, EC 1.1.99.3). Catalysed by gluconate 2-dehydrogenase gamma chain: AACT_1347.
* L-Aspartate 4-semialdehyde <=> (2S,4S)-4-Hydroxy-2,3,4,5-tetrahydrodipicolinate. L-Aspartate 4-semialdehyde + Pyruvate <=> (2S,4S)-4-Hydroxy-2,3,4,5-tetrahydrodipicolinate + H2O (R10147, EC 4.3.3.7). Catalysed by 4-hydroxy-tetrahydrodipicolinate synthase: dapA (AACT_1129).
* 3-Hydroxypimeloyl-CoA <=> 3-Oxopimeloyl-CoA. 3-Hydroxypimeloyl-CoA + NAD+ <=> 3-Oxopimeloyl-CoA + NADH + H+ (R05305, EC 1.1.1.35). Catalysed by 3-hydroxyacyl-CoA dehydrogenase / enoyl-CoA hydratase / 3-hydroxybutyryl-CoA epimerase: fadJ.
* 3-Oxopimeloyl-CoA <=> Glutaryl-CoA. 3-Oxopimeloyl-CoA + CoA <=> Glutaryl-CoA + Acetyl-CoA (R05586, EC 2.3.1.16). Catalysed by acetyl-CoA acyltransferase: fadI.
* Urea <=> HCO3- + Ammonia. Urea + 2 H2O <=> HCO3- + 2 Ammonia (R13420, EC 3.5.1.5). Catalysed by urease subunit alpha: ureB (AACT_1058); urease subunit gamma/beta: ureA (AACT_1057).
* Ammonia <=> L-Glutamine. ATP + L-Glutamate + Ammonia <=> ADP + Orthophosphate + L-Glutamine (R00253, EC 6.3.1.2). Catalysed by glutamine synthetase: glnA (AACT_2549).
* 3'-Phosphoadenylyl sulfate <=> Adenylyl sulfate. 3'-Phosphoadenylyl sulfate + H2O <=> Adenylyl sulfate + Orthophosphate (R00508, EC 3.1.3.7). Catalysed by bifunctional oligoribonuclease and PAP phosphatase NrnA: nrnA (AACT_2682).
* O-Succinyl-L-homoserine + Hydrogen sulfide <=> L-Homocysteine + Succinate (R01288, EC 2.5.1.48). Catalysed by cystathionine gamma-synthase: AACT_2251.
* Hydrogen sulfide <=> Polysulfide. n Hydrogen sulfide + n Quinone <=> Polysulfide + n Hydroquinone (R10152, EC 1.8.5.4). Catalysed by sulfide:quinone oxidoreductase: AACT_0258.
* Nitrogen <=> Ammonia. 16 ATP + Nitrogen + 8 Reduced ferredoxin + 8 H+ + 16 H2O <=> 16 Orthophosphate + 16 ADP + 8 Oxidized ferredoxin + 2 Ammonia + Hydrogen (R05185, EC 1.18.6.1). Catalysed by nitrogenase molybdenum-iron protein alpha chain: nifD; nitrogenase iron protein NifH: nifH; nitrogenase molybdenum-iron protein beta chain: nifK.
* Thiosulfate <=> Sulfite. Thiosulfate + Cyanide ion <=> Sulfite + Thiocyanate (R01931, EC 2.8.1.1). Catalysed by thiosulfate sulfurtransferase: AACT_1203.
* Parapyruvate <=> Pyruvate. Parapyruvate <=> 2 Pyruvate (R00008, EC 4.1.3.17). Catalysed by 4-hydroxy-4-methyl-2-oxoglutarate aldolase: AACT_1652.
* D-Glucose 1-phosphate <=> UDP-glucose. UTP + D-Glucose 1-phosphate <=> Diphosphate + UDP-glucose (R00289, EC 2.7.7.9). Catalysed by UTP--glucose-1-phosphate uridylyltransferase: galU (AACT_1089), AACT_2323.
* UDP-glucose <=> UDP-glucuronate. UDP-glucose + H2O + 2 NAD+ <=> UDP-glucuronate + 2 NADH + 2 H+ (R00286, EC 1.1.1.22). Catalysed by UDPglucose 6-dehydrogenase: AACT_2567.
* 4-Carboxy-4-hydroxy-2-oxoadipate <=> Pyruvate + Oxaloacetate. 4-Carboxy-4-hydroxy-2-oxoadipate <=> Oxaloacetate + Pyruvate (R00350, EC 4.1.3.17). Catalysed by 4-hydroxy-4-methyl-2-oxoglutarate aldolase: AACT_1652.
* O-Phospho-L-serine <=> L-Serine. O-Phospho-L-serine + H2O <=> L-Serine + Orthophosphate (R00582, EC 3.1.3.3). Catalysed by phosphoserine phosphatase: serB (AACT_0399).
* D-Fructose 1-phosphate <=> Glycerone phosphate. D-Fructose 1-phosphate <=> Glycerone phosphate + D-Glyceraldehyde (R02568, EC 4.1.2.13). Catalysed by fructose-bisphosphate aldolase, class II: fbaA.
* beta-D-Glucose <=> beta-D-Glucose 6-phosphate. ATP + beta-D-Glucose <=> ADP + beta-D-Glucose 6-phosphate (R01600, EC 2.7.1.2). Catalysed by glucokinase: glk (AACT_1609).
* alpha-D-Glucose <=> alpha-D-Glucose 6-phosphate. ATP + alpha-D-Glucose <=> ADP + alpha-D-Glucose 6-phosphate (R01786, EC 2.7.1.2). Catalysed by glucokinase: glk.
* D-Glucose 1-phosphate <=> alpha-D-Glucose 6-phosphate (R00959, EC 5.4.2.2). Catalysed by phosphoglucomutase: pgmA (AACT_0228); phosphomannomutase / phosphoglucomutase: AACT_1090, AACT_2306.
* Butanoyl-CoA <=> Crotonoyl-CoA. Butanoyl-CoA + FAD <=> FADH2 + Crotonoyl-CoA (R01175, EC 1.3.8.1). Catalysed by butyryl-CoA dehydrogenase: AACT_0095.
* Pyridoxamine <=> Pyridoxal. Pyridoxamine + H2O + Oxygen <=> Pyridoxal + Ammonia + Hydrogen peroxide (R01710, EC 1.4.3.5). Catalysed by pyridoxamine 5'-phosphate oxidase: pdxH (AACT_2036).
* Pyridoxine <=> Pyridoxal. Pyridoxine + Oxygen <=> Pyridoxal + Hydrogen peroxide (R01711, EC 1.4.3.5). Catalysed by pyridoxamine 5'-phosphate oxidase: pdxH.
* L-Homoserine <=> O-Phospho-L-homoserine. ATP + L-Homoserine <=> ADP + O-Phospho-L-homoserine (R01771, EC 2.7.1.39). Catalysed by homoserine kinase: thrB (AACT_2678).
* O-Phospho-L-homoserine <=> L-Threonine. O-Phospho-L-homoserine + H2O <=> L-Threonine + Orthophosphate (R01466, EC 4.2.3.1). Catalysed by threonine synthase: thrC (AACT_2651).
* L-Homoserine <=> L-Aspartate 4-semialdehyde. L-Homoserine + NAD+ <=> L-Aspartate 4-semialdehyde + NADH + H+ (R01773, EC 1.1.1.3). Catalysed by homoserine dehydrogenase: hom (AACT_0151).
* L-Homoserine <=> L-Aspartate 4-semialdehyde. L-Homoserine + NADP+ <=> L-Aspartate 4-semialdehyde + NADPH + H+ (R01775, EC 1.1.1.3). Catalysed by homoserine dehydrogenase: hom.
* L-Homoserine <=> O-Succinyl-L-homoserine. Succinyl-CoA + L-Homoserine <=> CoA + O-Succinyl-L-homoserine (R01777, EC 2.3.1.46). Catalysed by homoserine O-acetyltransferase/O-succinyltransferase: metX (AACT_1364).
* N-Succinyl-LL-2,6-diaminoheptanedioate <=> LL-2,6-Diaminoheptanedioate. N-Succinyl-LL-2,6-diaminoheptanedioate + H2O <=> Succinate + LL-2,6-Diaminoheptanedioate (R02734, EC 3.5.1.18). Catalysed by succinyl-diaminopimelate desuccinylase: dapE (AACT_1742).
* LL-2,6-Diaminoheptanedioate <=> meso-2,6-Diaminoheptanedioate (R02735, EC 5.1.1.7). Catalysed by diaminopimelate epimerase: dapF (AACT_0167).
* meso-2,6-Diaminoheptanedioate <=> L-Lysine. meso-2,6-Diaminoheptanedioate <=> L-Lysine + CO2 (R00451, EC 4.1.1.20). Catalysed by diaminopimelate decarboxylase: lysA (AACT_2725).
* L-Fuculose 1-phosphate <=> (S)-Lactaldehyde + Glycerone phosphate. L-Fuculose 1-phosphate <=> Glycerone phosphate + (S)-Lactaldehyde (R02262, EC 4.1.2.17). Catalysed by L-fuculose-phosphate aldolase: AACT_1405.
* D-Allose 6-phosphate <=> D-Allulose 6-phosphate (R09030, EC 5.3.1.6). Catalysed by ribose 5-phosphate isomerase B: rpiB.
* 7-Methyl-3-oxo-6-octenoyl-CoA <=> 5-Methylhex-4-enoyl-CoA + Acetyl-CoA. 7-Methyl-3-oxo-6-octenoyl-CoA + CoA <=> 5-Methylhex-4-enoyl-CoA + Acetyl-CoA (R08091, EC 2.3.1.16). Catalysed by acetyl-CoA acyltransferase: fadI.
* (2E)-5-Methylhexa-2,4-dienoyl-CoA <=> 3-Hydroxy-5-methylhex-4-enoyl-CoA. (2E)-5-Methylhexa-2,4-dienoyl-CoA + H2O <=> 3-Hydroxy-5-methylhex-4-enoyl-CoA (R08093, EC 4.2.1.17). Catalysed by 3-hydroxyacyl-CoA dehydrogenase / enoyl-CoA hydratase / 3-hydroxybutyryl-CoA epimerase: fadJ.
* 3-Hydroxy-5-methylhex-4-enoyl-CoA <=> 5-Methyl-3-oxo-4-hexenoyl-CoA. 3-Hydroxy-5-methylhex-4-enoyl-CoA + NAD+ <=> 5-Methyl-3-oxo-4-hexenoyl-CoA + NADH + H+ (R08094, EC 1.1.1.35). Catalysed by 3-hydroxyacyl-CoA dehydrogenase / enoyl-CoA hydratase / 3-hydroxybutyryl-CoA epimerase: fadJ.
* 5-Methyl-3-oxo-4-hexenoyl-CoA <=> 3-Methylcrotonyl-CoA. 5-Methyl-3-oxo-4-hexenoyl-CoA + CoA <=> 3-Methylcrotonyl-CoA + Acetyl-CoA (R08095, EC 2.3.1.16). Catalysed by acetyl-CoA acyltransferase: fadI.
* 2,3,4,5-Tetrahydrodipicolinate <=> (2S,4S)-4-Hydroxy-2,3,4,5-tetrahydrodipicolinate. 2,3,4,5-Tetrahydrodipicolinate + NAD+ + H2O <=> (2S,4S)-4-Hydroxy-2,3,4,5-tetrahydrodipicolinate + NADH + H+ (R04198, EC 1.17.1.8). Catalysed by 4-hydroxy-tetrahydrodipicolinate reductase: dapB (AACT_2709).
* 2,3,4,5-Tetrahydrodipicolinate <=> (2S,4S)-4-Hydroxy-2,3,4,5-tetrahydrodipicolinate. 2,3,4,5-Tetrahydrodipicolinate + NADP+ + H2O <=> (2S,4S)-4-Hydroxy-2,3,4,5-tetrahydrodipicolinate + NADPH + H+ (R04199, EC 1.17.1.8). Catalysed by 4-hydroxy-tetrahydrodipicolinate reductase: dapB.
* 2,3,4,5-Tetrahydrodipicolinate <=> N-Succinyl-2-L-amino-6-oxoheptanedioate. Succinyl-CoA + 2,3,4,5-Tetrahydrodipicolinate + H2O <=> CoA + N-Succinyl-2-L-amino-6-oxoheptanedioate (R04365, EC 2.3.1.117). Catalysed by 2,3,4,5-tetrahydropyridine-2,6-dicarboxylate N-succinyltransferase: dapD (AACT_1825).
* N-Succinyl-LL-2,6-diaminoheptanedioate <=> N-Succinyl-2-L-amino-6-oxoheptanedioate. N-Succinyl-LL-2,6-diaminoheptanedioate + 2-Oxoglutarate <=> N-Succinyl-2-L-amino-6-oxoheptanedioate + L-Glutamate (R04475, EC 2.6.1.17). Catalysed by acetylornithine/N-succinyldiaminopimelate aminotransferase: argD1 (AACT_0444), argD2 (AACT_2209).
* Ethanol <=> Acetaldehyde. Ethanol + 2 Ferricytochrome c <=> 2 Ferrocytochrome c + Acetaldehyde + 2 H+ (R05198, EC 1.1.2.8). Catalysed by alcohol dehydrogenase (cytochrome c): AACT_0601.
* 2-Chloroethanol <=> Chloroacetaldehyde. 2-Chloroethanol + 2 Ferricytochrome c <=> Chloroacetaldehyde + 2 Ferrocytochrome c + 2 H+ (R05285, EC 1.1.2.8). Catalysed by alcohol dehydrogenase (cytochrome c): AACT_0601.
* Chloroacetic acid <=> Glycolate. Chloroacetic acid + H2O <=> Glycolate + Hydrochloric acid (R05287, EC 3.8.1.2, 3.8.1.3). Catalysed by 2-haloacid dehalogenase: AACT_2238; haloacetate dehalogenase: AACT_1223.
* Benzoylacetyl-CoA <=> Benzoyl-CoA. Benzoylacetyl-CoA + CoA <=> Benzoyl-CoA + Acetyl-CoA (R05506, EC 2.3.1.16). Catalysed by acetyl-CoA acyltransferase: fadI.
* 3-Hydroxy-5-oxohexanoate <=> 3-Hydroxy-5-oxohexanoyl-CoA. 3-Hydroxy-5-oxohexanoate + Acetyl-CoA <=> 3-Hydroxy-5-oxohexanoyl-CoA + Acetate (R07832, EC 2.8.3.8). Catalysed by acetate CoA/acetoacetate CoA-transferase alpha subunit: AACT_0103; acetate CoA/acetoacetate CoA-transferase beta subunit: AACT_0104.
* 2,4-Diamino-6-nitrotoluene <=> 2,4-Diamino-6-hydroxylaminotoluene (R08034, EC 1.12.99.6, 1.2.7.1). Catalysed by pyruvate ferredoxin oxidoreductase alpha subunit: porA; pyruvate ferredoxin oxidoreductase beta subunit: porB; pyruvate ferredoxin oxidoreductase delta subunit: porD; pyruvate ferredoxin oxidoreductase gamma subunit: porG; uptake hydrogenase small subunit: AACT_1899.
* 3,24-Dioxocholest-4-en-26-oyl-CoA <=> 3-Oxochol-4-en-24-oyl-CoA. 3,24-Dioxocholest-4-en-26-oyl-CoA + CoA <=> 3-Oxochol-4-en-24-oyl-CoA + Propanoyl-CoA (R13467, EC 2.3.1.16). Catalysed by acetyl-CoA acyltransferase: fadI.
* 3,22-Dioxochol-4-en-24-oyl-CoA <=> 3-Oxopregnene-20-carboxyl-CoA. 3,22-Dioxochol-4-en-24-oyl-CoA + CoA <=> 3-Oxopregnene-20-carboxyl-CoA + Acetyl-CoA (R13471, EC 2.3.1.16). Catalysed by acetyl-CoA acyltransferase: fadI.
* 3-[(3aS,4S,5R,7aS)-5-Hydroxy-7a-methyl-1-oxooctahydro-1H-inden-4-yl]-3-oxopropanoyl-CoA <=> (3aS,4S,5R,7aS)-5-Hydroxy-7a-methyl-1-oxooctahydro-1H-indene-4-carboxyl-CoA + Acetyl-CoA. 3-[(3aS,4S,5R,7aS)-5-Hydroxy-7a-methyl-1-oxooctahydro-1H-inden-4-yl]-3-oxopropanoyl-CoA + CoA <=> (3aS,4S,5R,7aS)-5-Hydroxy-7a-methyl-1-oxooctahydro-1H-indene-4-carboxyl-CoA + Acetyl-CoA (R13479, EC 2.3.1.16). Catalysed by acetyl-CoA acyltransferase: fadI.
* 9-Carboxy-6-methyl-3,7-dioxononanoyl-CoA <=> 7-Carboxy-4-methyl-5-oxoheptanoyl-CoA. 9-Carboxy-6-methyl-3,7-dioxononanoyl-CoA + CoA <=> 7-Carboxy-4-methyl-5-oxoheptanoyl-CoA + Acetyl-CoA (R13483, EC 2.3.1.16). Catalysed by acetyl-CoA acyltransferase: fadI.

[Modules complete in this genome]
* Pentose phosphate pathway, non-oxidative phase, fructose-6P => ribose-5P (M00007)
* Entner-Doudoroff pathway, glucose-6P => glyceraldehyde-3P + pyruvate (M00008)
* Denitrification, nitrate => nitrogen (M00529)
* Sulfur oxidation, SOX system, thiosulfate => sulfate (M00595)
* Phosphate acetyltransferase-acetate kinase pathway, acetyl-CoA => acetate (M00579)
* Nitrogen fixation, nitrogen => ammonia (M00175)
